blankName (saracardoso/Metabolic_Models): Transport reactions (part 10 of 21)
Organism: Homo sapiens
4034 reactions and 586 genes.

- ATP [cytosol] + eicosanoate [cytosol] + H2O [cytosol] => ADP [cytosol] + eicosanoate [extracellular] + H+ [cytosol] + Pi [cytosol]. MAR00287, encoded by ABCA1.
- eicosanoate [extracellular] + Na+ [extracellular] => eicosanoate [cytosol] + Na+ [cytosol]. MAR08942 (EC 6.2.1.-), encoded by SLC27A6 or SLC27A1 or SLC27A3 or SLC27A4. Closed in the default model.
- ATP [cytosol] + CoA [cytosol] + eicosanoate [extracellular] => AMP [cytosol] + eicosanoyl-CoA [cytosol] + PPi [cytosol]. Uptake of Arachidate, no gene assigned. PMID 10518211, 20086080, 12856180, 26635907. Closed in the default model.
- eicosanoyl-CoA [cytosol] <=> eicosanoyl-CoA [peroxisome]. Fatty Acid Intracellular Transport, no gene assigned.
- elaidate [extracellular] => elaidate [cytosol]. MAR00266, encoded by SLC27A6 or FABP3 or SLC27A1 or CD36 or SLC27A3 or FABP2 or FABP1 or FABP7 or FABP5 or SLC27A4 or FABP6 or FABP4 or FABP12 or FABP9. PMID 12856180, 12883891, 11023036, 1554704, 18021224, 4553030, 793184, 8725559, 8781017, 12739169. Closed in the default model.
- ATP [cytosol] + elaidate [cytosol] + H2O [cytosol] => ADP [cytosol] + elaidate [extracellular] + H+ [cytosol] + Pi [cytosol]. MAR00269, encoded by ABCA1. PMID 16858612.
- EPA [extracellular] => EPA [cytosol]. MAR00360, encoded by SLC27A6 or FABP3 or SLC27A1 or CD36 or SLC27A3 or FABP2 or FABP1 or FABP7 or FABP5 or SLC27A4 or FABP6 or FABP4 or FABP12 or FABP9.
- ATP [cytosol] + EPA [cytosol] + H2O [cytosol] => ADP [cytosol] + EPA [extracellular] + H+ [cytosol] + Pi [cytosol]. MAR00363, encoded by ABCA1. Closed in the default model.
- EPA [cytosol] <=> EPA [peroxisome]. MAR02575, no gene assigned.
- EPA [cytosol] <=> EPA [nucleus]. MAR02564, no gene assigned.
- EPA + H+ + NADPH + O2 => (18R)-HEPE + H2O + NADP+ in the cytosol. MAR02585 (EC 1.14.99.1), encoded by PTGS2 or PTGS1.
- (18R)-HEPE [cytosol] + ATP [cytosol] + H2O [cytosol] => ADP [cytosol] + H+ [cytosol] + Pi [cytosol] + (18R)-HEPE [extracellular]. Transport (ATP-Dependent) into Extracellular Space (EC 3.6.3.44), encoded by ABCC1 or ABCC4. PMID 18353444, 23945567.
- EPA [cytosol] <=> EPA [endoplasmic reticulum]. MAR02569, no gene assigned.
- henicosanoic acid [extracellular] => henicosanoic acid [cytosol]. MAR00308, encoded by SLC27A6 or FABP3 or SLC27A1 or CD36 or SLC27A3 or FABP2 or FABP1 or FABP7 or FABP5 or SLC27A4 or FABP6 or FABP4 or FABP12 or FABP9.
- ATP [cytosol] + H2O [cytosol] + henicosanoic acid [cytosol] => ADP [cytosol] + H+ [cytosol] + henicosanoic acid [extracellular] + Pi [cytosol]. MAR00311, encoded by ABCA1. Closed in the default model.
- lauric acid [extracellular] => lauric acid [cytosol]. MAR00187, encoded by SLC27A6 or FABP3 or SLC27A1 or CD36 or SLC27A3 or FABP2 or FABP1 or FABP7 or FABP5 or SLC27A4 or FABP6 or FABP4 or FABP12 or FABP9. PMID 12856180, 12883891, 11023036, 1554704, 18021224, 4553030, 793184, 8725559, 8781017, 12739169. Closed in the default model.
- ATP [cytosol] + H2O [cytosol] + lauric acid [cytosol] => ADP [cytosol] + H+ [cytosol] + lauric acid [extracellular] + Pi [cytosol]. MAR00190, encoded by CA12 or CA2 or CA9 or CA14 or CA6 or CA1 or NAE1 or CA3 or ABCA1 or AP1G1 or CA4 or CA7 or CA5B or CA5A or CA8 or CA13. PMID 16858612.
- lignocerate [extracellular] => lignocerate [cytosol]. MAR00330, encoded by SLC27A6 or FABP3 or SLC27A1 or CD36 or SLC27A3 or FABP2 or FABP1 or FABP7 or FABP5 or SLC27A4 or FABP6 or FABP4 or FABP12 or FABP9. PMID 12856180, 12883891, 11023036, 1554704, 18021224, 4553030, 793184, 8725559, 8781017, 12739169. Closed in the default model.
- ATP [cytosol] + H2O [cytosol] + lignocerate [cytosol] => ADP [cytosol] + H+ [cytosol] + lignocerate [extracellular] + Pi [cytosol]. MAR00335, encoded by ABCA1. PMID 16858612.
- lignocerate [extracellular] + Na+ [extracellular] => lignocerate [cytosol] + Na+ [cytosol]. MAR08946 (EC 6.2.1.-), encoded by SLC27A6 or SLC27A1 or SLC27A3 or SLC27A4. Closed in the default model.
- ATP [cytosol] + CoA [cytosol] + lignocerate [extracellular] => AMP [cytosol] + PPi [cytosol] + tetracosanoyl-CoA [cytosol]. Lignocerate Transport by FATP, encoded by SLC27A1 or SLC27A2.
- tetracosanoyl-CoA [cytosol] <=> tetracosanoyl-CoA [peroxisome]. MAR03019, encoded by ABCD1.
- ATP [cytosol] + H2O [cytosol] + tetracosanoyl-CoA [cytosol] => ADP [cytosol] + H+ [cytosol] + Pi [cytosol] + tetracosanoyl-CoA [peroxisome]. Transport of Lignocericyl Coenzyme A from Cytosol to Peroxisome., encoded by ABCD1 and ABCD2. PMID 17039367, 11248239, 18854420. Closed in the default model.
- linoleate [extracellular] => linoleate [cytosol]. MAR00396, encoded by SLC27A6 or FABP3 or SLC27A1 or CD36 or SLC27A3 or FABP2 or FABP1 or FABP7 or FABP5 or SLC27A4 or FABP6 or FABP4 or FABP12 or FABP9. PMID 12883891, 12856180, 11023036, 1554704, 18021224, 4553030, 793184, 8725559, 8781017, 12739169. Closed in the default model.
- ATP [cytosol] + H2O [cytosol] + linoleate [cytosol] => ADP [cytosol] + H+ [cytosol] + linoleate [extracellular] + Pi [cytosol]. MAR00399, encoded by ABCA1. PMID 16858612.
- ATP [cytosol] + CoA [cytosol] + linoleate [extracellular] => AMP [cytosol] + linoleoyl-CoA [cytosol] + PPi [cytosol]. Uptake of Linoleic Acid, encoded by SLC27A4. PMID 10518211, 20086080, 12856180, 26635907. Closed in the default model.
- ATP [cytosol] + H2O [cytosol] + linoleoyl-CoA [cytosol] => ADP [cytosol] + H+ [cytosol] + linoleoyl-CoA [peroxisome] + Pi [cytosol]. MAR03013, encoded by IDH3G or PDZD4 or ABCD1 or SLC6A8 or PNCK or DUSP9 or SSR4 or SRPK3 or BCAP31 or PLXNB3 or L1CAM. PMID 18619829.
- linoleoyl-CoA [cytosol] => linoleoyl-CoA [endoplasmic reticulum]. Transport Reaction (EC 2.3.1.15), no gene assigned. PMID 17466261. Closed in the default model.
- margaric acid [extracellular] => margaric acid [cytosol]. MAR00236, encoded by SLC27A6 or FABP3 or SLC27A1 or CD36 or SLC27A3 or FABP2 or FABP1 or FABP7 or FABP5 or SLC27A4 or FABP6 or FABP4 or FABP12 or FABP9.
- ATP [cytosol] + H2O [cytosol] + margaric acid [cytosol] => ADP [cytosol] + H+ [cytosol] + margaric acid [extracellular] + Pi [cytosol]. MAR00239, encoded by ABCA1. Closed in the default model.
- mead acid [extracellular] => mead acid [cytosol]. MAR00304, encoded by SLC27A6 or FABP3 or SLC27A1 or CD36 or SLC27A3 or FABP2 or FABP1 or FABP7 or FABP5 or SLC27A4 or FABP6 or FABP4 or FABP12 or FABP9. Closed in the default model.
- ATP [cytosol] + H2O [cytosol] + mead acid [cytosol] => ADP [cytosol] + H+ [cytosol] + mead acid [extracellular] + Pi [cytosol]. MAR00307, encoded by ABCA1.
- myristic acid [extracellular] => myristic acid [cytosol]. MAR00195, encoded by SLC27A6 or FABP3 or SLC27A1 or CD36 or SLC27A3 or FABP2 or FABP1 or FABP7 or FABP5 or SLC27A4 or FABP6 or FABP4 or FABP12 or FABP9. PMID 12856180, 12883891, 11023036, 1554704, 18021224, 4553030, 793184, 8725559, 8781017, 12739169. Closed in the default model.
- ATP [cytosol] + H2O [cytosol] + myristic acid [cytosol] => ADP [cytosol] + H+ [cytosol] + myristic acid [extracellular] + Pi [cytosol]. MAR00198, encoded by ABCA1. PMID 16858612.
- ATP [cytosol] + CoA [cytosol] + myristic acid [extracellular] => AMP [cytosol] + myristoyl-CoA [cytosol] + PPi [cytosol]. Uptake of Hexadecanoate, no gene assigned. PMID 10518211, 20086080, 12856180, 26635907. Closed in the default model.
- SMCFA-blood-pool => 0.125 butyrate + 0.125 decanoic acid + 0.125 heptylic acid + 0.125 hexanoic acid + 0.125 nonanoic acid + 0.125 octanoic acid + 0.125 undecylic acid + 0.125 valeric acid in the extracellular. MAR00017, no gene assigned. Closed in the default model.
- decanoic acid [extracellular] <=> decanoic acid [cytosol]. MAR00179, encoded by SLC27A6 or FABP3 or SLC27A1 or CD36 or SLC27A3 or FABP2 or FABP1 or FABP7 or FABP5 or SLC27A4 or FABP6 or FABP4 or FABP12 or FABP9. PMID 12856180, 12883891, 11023036, 1554704, 18021224, 4553030, 793184, 8725559, 8781017, 12739169.
- ATP [cytosol] + decanoic acid [cytosol] + H2O [cytosol] => ADP [cytosol] + decanoic acid [extracellular] + H+ [cytosol] + Pi [cytosol]. ATP-Binding Cassette (ABC) Tcdb:3.A.1.211.1 (EC 1.3.1.27), encoded by ABCA1. PMID 16858612. Closed in the default model.
- heptylic acid [extracellular] => heptylic acid [cytosol]. MAR00170, encoded by SLC27A6 or FABP3 or SLC27A1 or CD36 or SLC27A3 or FABP2 or FABP1 or FABP7 or FABP5 or SLC27A4 or FABP6 or FABP4 or FABP12 or FABP9. Closed in the default model.
- hexanoic acid [extracellular] <=> hexanoic acid [cytosol]. MAR00167, encoded by SLC27A6 or FABP3 or SLC27A1 or CD36 or SLC27A3 or FABP2 or FABP1 or FABP7 or FABP5 or SLC27A4 or FABP6 or FABP4 or FABP12 or FABP9.
- nonanoic acid [extracellular] => nonanoic acid [cytosol]. MAR00176, encoded by SLC27A6 or FABP3 or SLC27A1 or CD36 or SLC27A3 or FABP2 or FABP1 or FABP7 or FABP5 or SLC27A4 or FABP6 or FABP4 or FABP12 or FABP9. Closed in the default model.
- octanoic acid [extracellular] <=> octanoic acid [cytosol]. MAR00173, encoded by SLC27A6 or FABP3 or SLC27A1 or CD36 or SLC27A3 or FABP2 or FABP1 or FABP7 or FABP5 or SLC27A4 or FABP6 or FABP4 or FABP12 or FABP9.
- undecylic acid [extracellular] => undecylic acid [cytosol]. MAR00183, encoded by SLC27A6 or FABP3 or SLC27A1 or CD36 or SLC27A3 or FABP2 or FABP1 or FABP7 or FABP5 or SLC27A4 or FABP6 or FABP4 or FABP12 or FABP9. Closed in the default model.
- valeric acid [extracellular] <=> valeric acid [cytosol]. MAR00164, encoded by SLC27A6 or FABP3 or SLC27A1 or CD36 or SLC27A3 or FABP2 or FABP1 or FABP7 or FABP5 or SLC27A4 or FABP6 or FABP4 or FABP12 or FABP9.
- phytanic acid [extracellular] => phytanic acid [cytosol]. MAR00440, no gene assigned.
- phytanic acid [cytosol] => phytanic acid [peroxisome]. MAR03478, no gene assigned. Closed in the default model.
- ATP [cytosol] + bile-PC pool [cytosol] + H2O [cytosol] => ADP [cytosol] + bile-PC pool [extracellular] + H+ [cytosol] + Pi [cytosol]. MAR00470, encoded by ABCB4. PMID 12663868, 16622704, 17404808. Closed in the default model.
- glucosylceramide pool [cytosol] <=> glucosylceramide pool [extracellular]. MAR00770, encoded by GLTP.
- ATP [Golgi apparatus] + glucosylceramide pool [extracellular] + H2O [Golgi apparatus] => ADP [Golgi apparatus] + glucosylceramide pool [Golgi apparatus] + H+ [Golgi apparatus] + Pi [Golgi apparatus]. Endocytosis of Glucosylceramide, no gene assigned. Closed in the default model.
- glucosylceramide pool [Golgi apparatus] => glucosylceramide pool [extracellular]. Vesicle Transport of Glucosylceramide from Golgi to Extracellular, no gene assigned. Closed in the default model.
- ATP [lysosome] + glucosylceramide pool [extracellular] + H2O [lysosome] => ADP [lysosome] + glucosylceramide pool [lysosome] + H+ [lysosome] + Pi [lysosome]. Endocytosis of Glucosylceramide, no gene assigned. Closed in the default model.
- glucosylceramide pool [cytosol] <=> glucosylceramide pool [lysosome]. MAR00769, no gene assigned.
- sphingosine-1-phosphate [cytosol] <=> sphingosine-1-phosphate [extracellular]. MAR00782, no gene assigned.
- D-lactate [extracellular] + H+ [extracellular] => D-lactate [cytosol] + H+ [cytosol]. MAR03858, encoded by SLC16A8 or SLC16A6 or SLC16A7 or SLC16A3 or SLC16A1 or SLC16A4 or SLC16A5.
- D-lactate [cytosol] + H+ [cytosol] => D-lactate [mitochondria] + H+ [mitochondria]. MAR08513, encoded by SLC16A1. Closed in the default model.
- O2- [cytosol] <=> O2- [extracellular]. MAR03959, no gene assigned.
- ATP + H2O => ADP + H+ + Pi in the cytosol. MAR03964, no gene assigned. Closed in the default model.
- pyridoxal [cytosol] <=> pyridoxal [extracellular]. MAR04062, no gene assigned. PMID 14977409, 4469603.
- pyridoxal-phosphate [cytosol] <=> pyridoxal-phosphate [extracellular]. MAR04063, no gene assigned. PMID 14977409.
- xanthurenate [cytosol] <=> xanthurenate [extracellular]. MAR04249, no gene assigned. PMID 18124509, 6027578.
- methylimidazoleacetic acid [cytosol] <=> methylimidazoleacetic acid [extracellular]. MAR04432, no gene assigned.
- adenine [cytosol] => adenine [extracellular]. MAR04847, encoded by SLC29A2. PMID 12838422, 168203, 3728675, 8438778, 12006583, 14747464, 16595656, 17187757, 17279066, 6778226, 7479738, 7419607, 1260500. Closed in the default model.
- hypoxanthine [cytosol] <=> hypoxanthine [extracellular]. MAR04848, encoded by SLC29A2. PMID 12838422, 168203, 3728675, 8438778, 12006583, 14747464, 16595656, 17187757, 17279066, 6778226, 7479738, 7419607, 1260500.
- NH3 [cytosol] <=> NH3 [extracellular]. MAR04873, encoded by RHAG. PMID 3888072.
- uracil [cytosol] <=> uracil [extracellular]. MAR04882, encoded by SLC29A2. PMID 12838422, 168203, 3728675, 8438778, 12006583, 14747464, 16595656, 17187757, 17279066, 6778226, 7479738, 7419607, 1260500.
- H2O [cytosol] <=> H2O [extracellular]. MAR04885, encoded by AQP6 or SLC5A1 or AQP8 or AQP10 or AQP5 or AQP7 or AQP3 or AQP2 or AQP4 or AQP1 or AQP7B. PMID 3888072, 4684694.
- O2 [cytosol] => O2 [extracellular]. MAR04896, no gene assigned. Closed in the default model.
- 3 Na+ [extracellular] + Pi [extracellular] => 3 Na+ [cytosol] + Pi [cytosol]. MAR04910, encoded by SLC17A2 or SLC17A3 or SLC17A1 or SLC34A1 or SLC17A4 or SLC34A2. PMID 12750889, 12759754, 12806205, 12811560. Closed in the default model.
- 3 Na+ [extracellular] + 2 Pi [extracellular] => 3 Na+ [cytosol] + 2 Pi [cytosol]. MAR04911, encoded by SLC20A1 or SLC20A2. Closed in the default model.
- 2 Na+ [extracellular] + Pi [extracellular] => 2 Na+ [cytosol] + Pi [cytosol]. MAR04912, encoded by SLC20A1 or SLC20A2 or SLC34A3. Closed in the default model.
- CO2 [cytosol] <=> CO2 [extracellular]. MAR04919, no gene assigned. PMID 3888072, 911815.
- 3 Na+ [extracellular] + succinate [extracellular] => 3 Na+ [cytosol] + succinate [cytosol]. MAR04938, encoded by SLC13A3. PMID 12739168, 12915942. Closed in the default model.
- 2 Na+ [extracellular] + succinate [extracellular] => 2 Na+ [cytosol] + succinate [cytosol]. MAR04939, encoded by SLC13A2.
- UTP [cytosol] <=> UTP [extracellular]. MAR04947, no gene assigned. PMID 179827, 9305892.
- acetaldehyde [cytosol] <=> acetaldehyde [extracellular]. MAR04948, no gene assigned.
- urea [cytosol] => urea [extracellular]. MAR04949, encoded by AQP9 or SLC14A2 or SLC14A1. PMID 10505683, 10747366, 11546670, 12571750, 12856182, 8514890, 9124577. Closed in the default model.
- H2O [cytosol] + urea [cytosol] <=> H2O [extracellular] + urea [extracellular]. MAR08861, encoded by SLC14A2 or SLC14A1.
- nicotinamide [cytosol] => nicotinamide [extracellular]. MAR04969, no gene assigned. PMID 17928533. Closed in the default model.
- thymine [cytosol] <=> thymine [extracellular]. MAR04980, encoded by SLC29A2. PMID 12838422, 168203, 3728675, 8438778, 12006583, 14747464, 16595656, 17187757, 17279066, 6778226, 7479738, 7419607, 1260500.
- guanine [cytosol] => guanine [extracellular]. MAR04985, encoded by SLC29A2. PMID 12838422, 168203, 3728675, 8438778, 12006583, 14747464, 16595656, 17187757, 17279066, 6778226, 7479738, 7419607, 1260500. Closed in the default model.
- H2S [cytosol] <=> H2S [extracellular]. MAR04990, no gene assigned.
- pyridoxine [cytosol] <=> pyridoxine [extracellular]. MAR04993, no gene assigned. PMID 14977409.
- spermidine [cytosol] <=> spermidine [extracellular]. MAR04994, encoded by SLC22A1. PMID 1526979.
- glucosamine [extracellular] => glucosamine [cytosol]. MAR04996, encoded by SLC2A1 or SLC2A2 or SLC2A4. PMID 12750891.
- ethanol [cytosol] <=> ethanol [extracellular]. MAR05000, no gene assigned.
- ribitol [cytosol] <=> ribitol [extracellular]. MAR05002, no gene assigned. PMID 15234337.
- bilirubin [extracellular] + Na+ [extracellular] => bilirubin [cytosol] + Na+ [cytosol]. MAR05005, encoded by CP. PMID 11023036, 1554704, 18021224, 4553030, 8725559. Closed in the default model.
- NO [cytosol] <=> NO [extracellular]. MAR05009, no gene assigned.
- pyridoxamine [cytosol] <=> pyridoxamine [extracellular]. MAR05010, no gene assigned. PMID 14977409.
- methylglyoxal [cytosol] <=> methylglyoxal [extracellular]. MAR05011, no gene assigned.
- D-3-amino-isobutanoate [cytosol] => D-3-amino-isobutanoate [extracellular]. MAR05020, no gene assigned.
- NH4+ [cytosol] => NH4+ [extracellular]. MAR05023, encoded by RHAG. Closed in the default model.
- albumin [cytosol] => albumin [extracellular]. MAR05198, no gene assigned. PMID 15843442, 2396980, 3578517, 9160046. Closed in the default model.
- albumin [extracellular] => albumin [lysosome]. MAR05197, no gene assigned. PMID 15843442, 2396980, 3578517, 9160046. Closed in the default model.
- antichymotrypsin [cytosol] => antichymotrypsin [extracellular]. MAR05200, no gene assigned. Closed in the default model.
- antichymotrypsin [extracellular] => antichymotrypsin [lysosome]. MAR05199, no gene assigned. Closed in the default model.
- antitrypsin [cytosol] => antitrypsin [extracellular]. MAR05202, no gene assigned. PMID 12023832, 15843442, 2396980, 3578517, 7544533, 9160046. Closed in the default model.
- antitrypsin [extracellular] => antitrypsin [lysosome]. MAR05201, no gene assigned. PMID 12023832, 15843442, 2396980, 3578517, 7544533, 9160046. Closed in the default model.
- apoA1 [cytosol] <=> apoA1 [extracellular]. MAR05206, no gene assigned. PMID 15976321, 16680030.
- apoA1 [extracellular] => apoA1 [lysosome]. MAR05204, no gene assigned. PMID 12006608. Closed in the default model.
- fibrinogen [cytosol] => fibrinogen [extracellular]. MAR05213, no gene assigned. PMID 10766195, 11460506, 18676163, 2695254. Closed in the default model.
- fibrinogen [extracellular] => fibrinogen [lysosome]. MAR05212, no gene assigned. PMID 10766195, 11460506, 18676163, 2695254. Closed in the default model.
- haptoglobin [cytosol] => haptoglobin [extracellular]. MAR05215, no gene assigned. Closed in the default model.
- haptoglobin [extracellular] => haptoglobin [lysosome]. MAR05214, no gene assigned. Closed in the default model.
- plasminogen [cytosol] => plasminogen [extracellular]. MAR05216, no gene assigned. Closed in the default model.
- plasminogen [extracellular] => plasminogen [lysosome]. MAR05217, no gene assigned. Closed in the default model.
- prothrombin [cytosol] => prothrombin [extracellular]. MAR05219, no gene assigned. Closed in the default model.
- prothrombin [extracellular] => prothrombin [lysosome]. MAR05218, no gene assigned. Closed in the default model.
- MAM00186c [cytosol] <=> MAM00186s [extracellular]. MAR05221, no gene assigned.
- MAM00186s [extracellular] => MAM00186l [lysosome]. MAR05220, no gene assigned. Closed in the default model.
- LPL [cytosol] => LPL [extracellular]. MAR05231, no gene assigned. Closed in the default model.
- HDL remnant [extracellular] => HDL remnant [lysosome]. MAR05232, no gene assigned. Closed in the default model.
- HDL [endoplasmic reticulum] => HDL [extracellular]. MAR05236, no gene assigned.
- LDL remnant [extracellular] => LDL remnant [lysosome]. MAR05237, no gene assigned.
- LDL [endoplasmic reticulum] => LDL [extracellular]. MAR05240, no gene assigned. Closed in the default model.
- chylomicron remnant [extracellular] => chylomicron remnant [lysosome]. MAR05246, encoded by LDLR.
- ATP [cytosol] + H2O [cytosol] + K+ [extracellular] + Na+ [cytosol] => ADP [cytosol] + H+ [cytosol] + K+ [cytosol] + Na+ [extracellular] + Pi [cytosol]. MAR05295 (EC 3.6.3.9), encoded by (ATP1B4 and FXYD2 and ATP1A1) or (ATP1A2 and ATP1B2 and FXYD2) or (ATP1A2 and ATP1B3 and FXYD2) or (ATP1B4 and ATP1A3 and FXYD2) or (ATP1A3 and FXYD2 and ATP1B1) or (ATP1A3 and ATP1B2 and FXYD2) or (ATP1B3 and ATP1A3 and FXYD2) or (ATP1B4 and ATP1A4 and FXYD2) or (ATP1A4 and FXYD2 and ATP1B1) or (ATP1B2 and ATP1A4 and FXYD2) or (ATP1B3 and ATP1A4 and FXYD2) or (FXYD2 and ATP1B1 and ATP1A1) or (ATP1B2 and FXYD2 and ATP1A1) or (ATP1B3 and FXYD2 and ATP1A1) or (ATP1A2 and ATP1B4 and FXYD2) or (ATP1A2 and FXYD2 and ATP1B1). PMID 2835623, 6258180. Closed in the default model.
- methanol [cytosol] <=> methanol [extracellular]. MAR05296, no gene assigned.
- ATP [cytosol] <=> ATP [extracellular]. MAR05303, no gene assigned. PMID 10913128, 11147574, 11557556, 12269403, 14613890, 15210701, 15958381, 17124168, 179827, 18697206, 3031070, 3244197, 9305892.
- H+ [extracellular] + Pi [extracellular] => H+ [cytosol] + Pi [cytosol]. MAR05413, encoded by SLC20A1 or SLC20A2. Closed in the default model.
- ATP [cytosol] + H2O [cytosol] + 2 K+ [extracellular] + 3 Na+ [cytosol] => ADP [cytosol] + H+ [cytosol] + 2 K+ [cytosol] + 3 Na+ [extracellular] + Pi [cytosol]. MAR05429, encoded by (ATP1B4 and FXYD2 and ATP1A1) or (ATP1A2 and ATP1B2 and FXYD2) or (ATP1A2 and ATP1B3 and FXYD2) or (ATP1B4 and ATP1A3 and FXYD2) or (ATP1A3 and FXYD2 and ATP1B1) or (ATP1A3 and ATP1B2 and FXYD2) or (ATP1B3 and ATP1A3 and FXYD2) or (ATP1B4 and ATP1A4 and FXYD2) or (ATP1A4 and FXYD2 and ATP1B1) or (ATP1B2 and ATP1A4 and FXYD2) or (ATP1B3 and ATP1A4 and FXYD2) or (FXYD2 and ATP1B1 and ATP1A1) or (ATP1B2 and FXYD2 and ATP1A1) or (ATP1B3 and FXYD2 and ATP1A1) or (ATP1A2 and ATP1B4 and FXYD2) or (ATP1A2 and FXYD2 and ATP1B1). Closed in the default model.
- H+ [cytosol] + Na+ [extracellular] => H+ [extracellular] + Na+ [cytosol]. MAR05430, encoded by SLC9A3 or SLC9A1 or SLC9A2 or SLC9A5 or SLC9A4 or SLC9A9. Closed in the default model.
- K+ [cytosol] => K+ [extracellular]. MAR05433, encoded by (ABCC8 and KCNJ8) or (ABCC9 and KCNJ8) or (ABCC8 and KCNJ11) or (ABCC9 and KCNJ11). Closed in the default model.
- 2 Na+ [extracellular] + taurolithocholate [extracellular] => 2 Na+ [cytosol] + taurolithocholate [cytosol]. MAR05435, encoded by SLC10A1 or SLC10A2. PMID 11076396, 11819755, 17404808, 6384004. Closed in the default model.
- glycolithocholate [extracellular] + 2 Na+ [extracellular] => glycolithocholate [cytosol] + 2 Na+ [cytosol]. MAR05436, encoded by SLC10A1 or SLC10A2. PMID 11076396, 11819755, 17404808, 6384004. Closed in the default model.
- 2 Na+ [extracellular] + tauroursodeoxycholate [extracellular] => 2 Na+ [cytosol] + tauroursodeoxycholate [cytosol]. MAR05437, encoded by SLC10A1 or SLC10A2. PMID 11076396, 11819755, 17404808, 6384004. Closed in the default model.
- glycoursodeoxycholate [extracellular] + 2 Na+ [extracellular] => glycoursodeoxycholate [cytosol] + 2 Na+ [cytosol]. MAR05438, encoded by SLC10A1 or SLC10A2. PMID 11076396, 11819755, 17404808, 6384004. Closed in the default model.
- bilirubin [extracellular] => bilirubin [cytosol]. MAR05440, no gene assigned. PMID 12883891, 12856180, 11023036, 1554704, 18021224, 4553030, 793184, 8725559, 8781017, 12739169. Closed in the default model.
- citrate [extracellular] + H+ [extracellular] => citrate [cytosol] + H+ [cytosol]. MAR05993, no gene assigned.
- citrate [extracellular] + Na+ [extracellular] => citrate [cytosol] + Na+ [cytosol]. MAR05994, encoded by SLC13A2 or SLC13A5. Closed in the default model.
- citrate [extracellular] + 2 Na+ [extracellular] => citrate [cytosol] + 2 Na+ [cytosol]. MAR05995, encoded by SLC13A2. Closed in the default model.
- citrate [extracellular] + 3 Na+ [extracellular] => citrate [cytosol] + 3 Na+ [cytosol]. MAR05996, encoded by SLC7A6 or SLC13A3. PMID 12739168, 12915942. Closed in the default model.
- citrate [extracellular] + 4 Na+ [extracellular] => citrate [cytosol] + 4 Na+ [cytosol]. MAR05997, encoded by SLC13A5. PMID 12915942. Closed in the default model.
- Na+ [extracellular] + Pi [extracellular] => Na+ [cytosol] + Pi [cytosol]. MAR06057, encoded by SLC17A1. PMID 12811560. Closed in the default model.
- prostaglandin F2alpha [extracellular] => prostaglandin F2alpha [cytosol]. MAR06247, encoded by SLC22A2 or SLC22A3 or SLCO2A1 or SLC22A1. PMID 12883891, 12856180, 11023036, 1554704, 18021224, 4553030, 793184, 8725559, 8781017, 12739169.
- 20-hydroxy-arachidonate [cytosol] => 20-hydroxy-arachidonate [extracellular]. MAR06252, no gene assigned. PMID 12883891, 12856180, 11023036, 1554704, 18021224, 4553030, 793184, 8725559, 8781017, 12739169. Closed in the default model.
- prostaglandin D2 [extracellular] => prostaglandin D2 [cytosol]. MAR06266, encoded by SLCO2A1. PMID 12883891, 12856180, 11023036, 1554704, 18021224, 4553030, 793184, 8725559, 8781017, 12739169. Closed in the default model.
- ATP [cytosol] + H2O [cytosol] + lipoic acid [extracellular] + 2 Na+ [extracellular] => ADP [cytosol] + H+ [cytosol] + lipoic acid [cytosol] + 2 Na+ [cytosol] + Pi [cytosol]. MAR06406, encoded by SLC5A6. PMID 16415531. Closed in the default model.
- alpha-tocotrienol [cytosol] <=> alpha-tocotrienol [extracellular]. MAR06424, no gene assigned.
- gamma-tocotrienol [extracellular] => gamma-tocotrienol [cytosol]. MAR06439, no gene assigned. Closed in the default model.
- gamma-tocotrienol [cytosol] => gamma-tocotrienol [endoplasmic reticulum]. MAR06440, no gene assigned. Closed in the default model.
- gamma-tocopherol [cytosol] <=> gamma-tocopherol [extracellular]. MAR06462, no gene assigned.
- alpha-tocopherol [cytosol] <=> alpha-tocopherol [extracellular]. MAR06474, encoded by NPC1L1 and SCARB1.
- FAD [cytosol] <=> FAD [extracellular]. MAR06512, encoded by MTREX or PHPT1 or MTMR1 or PLPP1 or TRNT1 or MTMR2 or SGPP1 or MTMR6 or PLPP2 or PLPP3 or SGPP2. PMID 14977409, 17466261.
- hydrogen-cyanide [cytosol] <=> hydrogen-cyanide [extracellular]. MAR06516, no gene assigned.
- retinol [extracellular] => retinol [cytosol]. MAR06628, encoded by (RBP1 and STRA6 and RBP4) or (RBP2 and STRA6 and RBP4).
- retinol [cytosol] <=> retinol [endoplasmic reticulum]. MAR06629, no gene assigned.
- benzo[a]pyrene [extracellular] => benzo[a]pyrene [cytosol]. MAR07109, no gene assigned. Closed in the default model.
- naphthalene [extracellular] => naphthalene [cytosol]. MAR07111, no gene assigned. Closed in the default model.
- aflatoxin B1 [extracellular] => aflatoxin B1 [cytosol]. MAR07113, no gene assigned. Closed in the default model.
- trichloroethene [extracellular] => trichloroethene [cytosol]. MAR07115, no gene assigned. Closed in the default model.
- bromobenzene [extracellular] => bromobenzene [cytosol]. MAR07117, no gene assigned. Closed in the default model.
- 7,12-dimethylbenz[a]anthracene [extracellular] => 7,12-dimethylbenz[a]anthracene [cytosol]. MAR07119, no gene assigned. Closed in the default model.
- 4-(n-nitrosomethylamino)-1-(3-pyridyl)-1-butanone [extracellular] => 4-(n-nitrosomethylamino)-1-(3-pyridyl)-1-butanone [cytosol]. MAR07121, no gene assigned. Closed in the default model.
- 1-nitronaphthalene [extracellular] => 1-nitronaphthalene [cytosol]. MAR07123, no gene assigned. Closed in the default model.
- 1,1-dichloroethylene [extracellular] => 1,1-dichloroethylene [cytosol]. MAR07125, no gene assigned. Closed in the default model.
- 1,2-dibromoethane [extracellular] => 1,2-dibromoethane [cytosol]. MAR07127, no gene assigned. Closed in the default model.
- heparan sulfate proteoglycan [Golgi apparatus] => heparan sulfate proteoglycan [extracellular]. MAR07223, no gene assigned. Closed in the default model.
- heparan sulfate proteoglycan [extracellular] => heparan sulfate proteoglycan [lysosome]. MAR07224, no gene assigned.
- xylitol [cytosol] <=> xylitol [extracellular]. MAR07253, no gene assigned.
- keratan sulfate I [Golgi apparatus] => keratan sulfate I [extracellular]. MAR07372, no gene assigned. Closed in the default model.
- keratan sulfate I [extracellular] => keratan sulfate I [lysosome]. MAR07374, no gene assigned.
- keratan sulfate II (core 2-linked) [Golgi apparatus] => keratan sulfate II (core 2-linked) [extracellular]. MAR07453, no gene assigned. Closed in the default model.
- keratan sulfate II (core 2-linked) [extracellular] => keratan sulfate II (core 2-linked) [lysosome]. MAR07454, no gene assigned.
- keratan sulfate II (core 4-linked) [Golgi apparatus] => keratan sulfate II (core 4-linked) [extracellular]. MAR07482, no gene assigned. Closed in the default model.
- keratan sulfate II (core 4-linked) [extracellular] => keratan sulfate II (core 4-linked) [lysosome]. MAR07483, no gene assigned.
- chondroitin sulfate A (GalNAc4S-GlcA) proteoglycan [Golgi apparatus] => chondroitin sulfate A (GalNAc4S-GlcA) proteoglycan [extracellular]. MAR07499, encoded by SLC29A2. Closed in the default model.
- chondroitin sulfate A (GalNAc4S-GlcA) proteoglycan [extracellular] => chondroitin sulfate A (GalNAc4S-GlcA) proteoglycan [lysosome]. MAR07500, no gene assigned.
- chondroitin sulfate B - dermatan sulfate (IdoA2S-GalNAc4S) proteoglycan [Golgi apparatus] => chondroitin sulfate B - dermatan sulfate (IdoA2S-GalNAc4S) proteoglycan [extracellular]. MAR07511, no gene assigned. Closed in the default model.
- chondroitin sulfate B - dermatan sulfate (IdoA2S-GalNAc4S) proteoglycan [extracellular] => chondroitin sulfate B - dermatan sulfate (IdoA2S-GalNAc4S) proteoglycan [lysosome]. MAR07512, no gene assigned.
- chondroitin sulfate C (GalNAc6S-GlcA) proteoglycan [Golgi apparatus] => chondroitin sulfate C (GalNAc6S-GlcA) proteoglycan [extracellular]. MAR07523, no gene assigned. Closed in the default model.
- chondroitin sulfate C (GalNAc6S-GlcA) proteoglycan [extracellular] => chondroitin sulfate C (GalNAc6S-GlcA) proteoglycan [lysosome]. MAR07524, no gene assigned.
- chondroitin sulfate D (GlcNAc6S-GlcA2S) proteoglycan [Golgi apparatus] => chondroitin sulfate D (GlcNAc6S-GlcA2S) proteoglycan [extracellular]. MAR07539, no gene assigned. Closed in the default model.
- chondroitin sulfate D (GlcNAc6S-GlcA2S) proteoglycan [extracellular] => chondroitin sulfate D (GlcNAc6S-GlcA2S) proteoglycan [lysosome]. MAR07540, no gene assigned.
- chondroitin sulfate E (GalNAc4,6diS-GlcA) proteoglycan [Golgi apparatus] => chondroitin sulfate E (GalNAc4,6diS-GlcA) proteoglycan [extracellular]. MAR07555, no gene assigned.
- chondroitin sulfate E (GalNAc4,6diS-GlcA) proteoglycan [extracellular] => chondroitin sulfate E (GalNAc4,6diS-GlcA) proteoglycan [lysosome]. MAR07556, no gene assigned.
- PA6 [Golgi apparatus] => PA6 [extracellular]. MAR07579, no gene assigned.
- PA6 [extracellular] => PA6 [lysosome]. MAR07581, no gene assigned. Closed in the default model.
- n2m2nmasn [Golgi apparatus] <=> n2m2nmasn [extracellular]. MAR07583, no gene assigned.
- n2m2nmasn [extracellular] => n2m2nmasn [lysosome]. MAR07584, no gene assigned.
- 2-acetyl-1-alkyl-sn-glycero-3-phosphocholine [cytosol] <=> 2-acetyl-1-alkyl-sn-glycero-3-phosphocholine [extracellular]. MAR07608, no gene assigned.
- 1-organyl-2-lyso-sn-glycero-3-phosphocholine [cytosol] => 1-organyl-2-lyso-sn-glycero-3-phosphocholine [extracellular]. MAR07609, no gene assigned. Closed in the default model.
- 3 5-hydroxy-L-tryptophan [cytosol] + 2 ATP [cytosol] + 2 H2O [cytosol] => 3 5-hydroxy-L-tryptophan [extracellular] + 2 ADP [cytosol] + 2 H+ [cytosol] + 2 Pi [cytosol]. MAR07634, encoded by SLC18A1 or SLC18A2.
- 3 adrenaline [cytosol] + 2 ATP [cytosol] + 2 H2O [cytosol] => 2 ADP [cytosol] + 3 adrenaline [extracellular] + 2 H+ [cytosol] + 2 Pi [cytosol]. MAR07635, encoded by SLC18A1 or SLC18A2.
- 1-methylnicotinamide [cytosol] + ATP [cytosol] + H2O [cytosol] => 1-methylnicotinamide [extracellular] + ADP [cytosol] + H+ [cytosol] + Pi [cytosol]. MAR07679, no gene assigned. Closed in the default model.
- 1-methylnicotinamide [cytosol] <=> 1-methylnicotinamide [extracellular]. MAR09618, encoded by SLC22A2 or SLC22A1.
- cys-gly [extracellular] + 2 H+ [extracellular] => cys-gly [cytosol] + 2 H+ [cytosol]. MAR07680, encoded by SLC15A1 or SLC15A2. Closed in the default model.
- PNP [cytosol] => PNP [extracellular]. MAR07690, no gene assigned. Closed in the default model.
- ATP [cytosol] + cAMP [cytosol] + H2O [cytosol] => ADP [cytosol] + cAMP [extracellular] + H+ [cytosol] + Pi [cytosol]. MAR07691, encoded by ABCC5 or ABCC11 or ABCC4.
- ATP [cytosol] + cGMP [cytosol] + H2O [cytosol] => ADP [cytosol] + cGMP [extracellular] + H+ [cytosol] + Pi [cytosol]. MAR07692, encoded by ABCC5 or ABCC11 or ABCC4.
- heme [cytosol] <=> heme [extracellular]. MAR07735, encoded by SLC46A1. PMID 17129779.
- NAD+ [cytosol] => NAD+ [extracellular]. MAR07774, no gene assigned.
- ADP [cytosol] => ADP [extracellular]. MAR07781, no gene assigned.
- CTP [cytosol] => CTP [extracellular]. MAR07787, no gene assigned.
- CO [cytosol] <=> CO [extracellular]. MAR07798, no gene assigned.
- ethanolamine [cytosol] <=> ethanolamine [extracellular]. MAR07896, no gene assigned.
- ITP [cytosol] <=> ITP [extracellular]. MAR07898, no gene assigned.
- dITP [cytosol] <=> dITP [extracellular]. MAR07900, no gene assigned.
- malonate [cytosol] => malonate [extracellular]. MAR07903, no gene assigned. Closed in the default model.
- Na+ [extracellular] + selenate [extracellular] => Na+ [cytosol] + selenate [cytosol]. MAR07904, encoded by SLC13A1.
- ADP-ribose [cytosol] <=> ADP-ribose [extracellular]. MAR07905, encoded by CD38.
- dihydroneopterin [cytosol] => dihydroneopterin [extracellular]. MAR07906, no gene assigned. Closed in the default model.
- 6beta-hydroxytestosterone [cytosol] => 6beta-hydroxytestosterone [extracellular]. MAR07961, no gene assigned. Closed in the default model.
- ATP [cytosol] + estrone-glucuronide [cytosol] + H2O [cytosol] => ADP [cytosol] + estrone-glucuronide [extracellular] + H+ [cytosol] + Pi [cytosol]. MAR07964, encoded by ABCC3. Closed in the default model.
- androsterone-glucuronide [cytosol] + ATP [cytosol] + H2O [cytosol] => ADP [cytosol] + androsterone-glucuronide [extracellular] + H+ [cytosol] + Pi [cytosol]. MAR07967, encoded by ABCC1.
- 5alpha-dihydrotestosterone-sulfate [cytosol] => 5alpha-dihydrotestosterone-sulfate [extracellular]. MAR07975, no gene assigned. Closed in the default model.
- testosterone sulfate [cytosol] => testosterone sulfate [extracellular]. MAR07979, no gene assigned. Closed in the default model.
- ATP [cytosol] + etiocholan-3alpha-ol-17-one 3-glucuronide [cytosol] + H2O [cytosol] => ADP [cytosol] + etiocholan-3alpha-ol-17-one 3-glucuronide [extracellular] + H+ [cytosol] + Pi [cytosol]. MAR07982, encoded by ABCC1.
- 16-glucuronide-estriol [cytosol] + ATP [cytosol] + H2O [cytosol] => 16-glucuronide-estriol [extracellular] + ADP [cytosol] + H+ [cytosol] + Pi [cytosol]. MAR07986, encoded by ABCC1. Closed in the default model.
- 5alpha-dihydrotestosterone-glucuronide [cytosol] + ATP [cytosol] + H2O [cytosol] => 5alpha-dihydrotestosterone-glucuronide [extracellular] + ADP [cytosol] + H+ [cytosol] + Pi [cytosol]. MAR07990, encoded by ABCC1. Closed in the default model.
- vitamin D2 [cytosol] <=> vitamin D2 [extracellular]. MAR07994, no gene assigned.
- 25-hydroxyvitamin D2 [cytosol] <=> 25-hydroxyvitamin D2 [extracellular]. MAR07997, no gene assigned.
- calcidiol [cytosol] <=> calcidiol [extracellular]. MAR08010, no gene assigned.
- [protein]-L-lysine [cytosol] => [protein]-L-lysine [extracellular]. MAR08023, no gene assigned. Closed in the default model.
- [protein]-L-lysine [extracellular] => [protein]-L-lysine [nucleus]. Peptide (Lysine) Nuclear Transport via Diffusion (EC 3.1.4.17), no gene assigned. Closed in the default model.
- [protein]-L-lysine [cytosol] <=> [protein]-L-lysine [nucleus]. MAR08024, no gene assigned.
- debrisoquin [cytosol] <=> debrisoquin [extracellular]. MAR08031, encoded by SLC22A2.
- 4-hydroxy-debrisoquine [cytosol] <=> 4-hydroxy-debrisoquine [extracellular]. MAR08033, no gene assigned.
- 4-nitrocatechol [cytosol] => 4-nitrocatechol [extracellular]. MAR08035, no gene assigned. Closed in the default model.
- coumarin [cytosol] => coumarin [extracellular]. MAR08039, no gene assigned. Closed in the default model.
- umbelliferone [cytosol] => umbelliferone [extracellular]. MAR08041, no gene assigned. Closed in the default model.
- antipyrine [cytosol] => antipyrine [extracellular]. MAR08042, no gene assigned. Closed in the default model.
- edaravone [cytosol] => edaravone [extracellular]. MAR08044, no gene assigned. Closed in the default model.
- omeprazole [cytosol] <=> omeprazole [extracellular]. MAR08045, no gene assigned.
- 5-hydroxy-omeprazole [cytosol] <=> 5-hydroxy-omeprazole [extracellular]. MAR08047, no gene assigned.
- paclitaxel [cytosol] => paclitaxel [extracellular]. MAR08048, no gene assigned. Closed in the default model.
- 6-hydroxypaclitaxel [cytosol] => 6-hydroxypaclitaxel [extracellular]. MAR08050, no gene assigned. Closed in the default model.
- tolbutamide [cytosol] => tolbutamide [extracellular]. MAR08051, no gene assigned. Closed in the default model.
- 4-hydroxy-tolbutamide [cytosol] => 4-hydroxy-tolbutamide [extracellular]. MAR08053, no gene assigned. Closed in the default model.
- nifedipine [cytosol] => nifedipine [extracellular]. MAR08054, no gene assigned. Closed in the default model.
- hydroxy-nifedipine [cytosol] => hydroxy-nifedipine [extracellular]. MAR08056, no gene assigned. Closed in the default model.
- ebastine [cytosol] => ebastine [extracellular]. MAR08057, no gene assigned. Closed in the default model.
- hydroxylated-ebastine [cytosol] => hydroxylated-ebastine [extracellular]. MAR08061, no gene assigned. Closed in the default model.
- deoxyribose [cytosol] => deoxyribose [extracellular]. MAR08073, no gene assigned. Closed in the default model.
- 2-methylcitrate [cytosol] <=> 2-methylcitrate [extracellular]. MAR08079, no gene assigned.